Gut microbiome atlas model msp_1458: Starch and sucrose metabolism
Organism: [Christensenellaceae] bacterium Phil10 (metagenomic species pangenome msp_1458)
13 reactions.
The model file names no subsystems; reactions are grouped by the subsystem or pathway that their identifiers have in BiGG, VMH, KEGG or MetaCyc, so a group may be only a fragment of its pathway.

1. beta-D-Glucoside glucohydrolase, EC 3.2.1.21
   H2O + CELB -> 2 beta-D-Glucose  (cytosol)

2. 1,4-beta-D-Glucan glucohydrolase, EC 3.2.1.74, 3.2.1.21
   H2O + CELB -> 2 D-Glucose  (cytosol)

3. Amylomaltase (maltotriose), EC 2.4.1.25
   Maltose + Amylotriose <-> D-Glucose + Maltotetraose  (cytosol)

4. Amylomaltase (maltotetraose), EC 2.4.1.25
   Maltose + Maltotetraose <-> D-Glucose + Maltopentaose  (cytosol)

5. Amylomaltase (maltopentaose), EC 2.4.1.25
   Maltose + Maltopentaose <-> D-Glucose + Maltohexaose  (cytosol)

6. Protein-N(pai)-phosphohistidine:sugar N(pai)-phosphotransferase, EC 2.7.1.69
   H+ + Sucrose + Protein N-pros-phosphohistidine -> 6-Phosphosucrose + Protein histidine  (cytosol)

7. 1,4-alpha-D-Glucan:orthophosphate alpha-D-glucosyltransferase, EC 2.4.1.1
   Phosphate + H+ + Starch <-> Glucose-1-phosphate + Amylose  (cytosol)

8. ATP:alpha-D-glucose-1-phosphate adenyltransferase, EC 2.7.7.27
   ATP + Glucose-1-phosphate <-> PPi + ADPglucose  (cytosol)

9. D-Glucoside glucohydrolase, EC 3.2.1.21
   H2O + D-Glucoside -> D-Glucose + ROH  (cytosol)

10. rxn11965, EC 2.7.1.69
   H+ + TRHL + Protein N-pros-phosphohistidine -> Trehalose 6-phosphate + Protein histidine  (cytosol)

11. 1,4-alpha-D-Glucan maltohydrolase, EC 3.2.1.2
   Starch -> 4 D-Glucose + Maltose  (cytosol)

12. alpha-D-Glucoside glucohydrolase, EC 3.2.1.20
   H2O + Maltose -> 2 D-Glucose  (cytosol)

13. Protein-N(pai)-phosphohistidine:sugar N(pai)-phosphotransferase, EC 2.7.1.69
   H+ + Maltose + Protein N-pros-phosphohistidine -> maltose-6-phosphate + Protein histidine  (cytosol)